Glycolysis / Gluconeogenesis in an organism or community that the file does not name
Subsystem of ModelinRefCondition_25dhpp (SystemsBioinformatics/cbmpy), a genome-scale metabolic model of an organism or community that the file does not name. It holds 22 reactions.
The model file names no subsystems; reactions are grouped by the subsystem or pathway that their identifiers have in BiGG, VMH, KEGG or MetaCyc, so a group may be only a fragment of its pathway.

1. Glucokinase
   ATP + D-Glucose -> ADP + H+ + D-Glucose 6-phosphate  (cytosol)

2. enolase, EC 4.2.1.11
   D-Glycerate 2-phosphate <-> H2O + Phosphoenolpyruvate  (cytosol)

3. pyruvate kinase, EC 2.7.1.40
   ADP + H+ + Phosphoenolpyruvate -> ATP + Pyruvate  (cytosol)

4. pyruvate dehydrogenase, EC 1.2.1, 1.2.1.51, 1.2.4.1
   NAD+ + CoA + Pyruvate -> NADH + CO2 + Acetyl-CoA  (cytosol)

5. phosphoenolpyruvate synthase, EC 2.7.9.2
   ATP + H2O + Pyruvate -> 2 H+ + Phosphate + AMP + Phosphoenolpyruvate  (cytosol)

6. Pyruvate-ferredoxin oxidoreductase, EC 1.2.7.1, 1.2.7.11
   CoA + Pyruvate + 2 Oxidized ferredoxin -> H+ + CO2 + Acetyl-CoA + 2 Reduced ferredoxin  (cytosol)

7. phosphoglycerate mutase, EC 5.4.2.1, 5.4.2.11, 5.4.2.12
   D-Glycerate 2-phosphate <-> 3-Phospho-D-glycerate  (cytosol)

8. phosphoglycerate kinase, EC 2.7.2.3
   ATP + 3-Phospho-D-glycerate <-> ADP + 3-Phospho-D-glyceroyl phosphate  (cytosol)

9. glyceraldehyde-3-phosphate dehydrogenase (NAD(P)+) (phosphorylating), EC 1.2.1.13, 1.2.1.59
   H+ + NADPH + 3-Phospho-D-glyceroyl phosphate -> NADP+ + Phosphate + Glyceraldehyde 3-phosphate  (cytosol)

10. triose-phosphate isomerase, EC 5.3.1.1
   Dihydroxyacetone phosphate <-> Glyceraldehyde 3-phosphate  (cytosol)

11. fructose-bisphosphate aldolase, EC 4.1.2.13
   D-Fructose 1,6-bisphosphate <-> Glyceraldehyde 3-phosphate + Dihydroxyacetone phosphate  (cytosol)

12. Diphosphoglyceromutase, EC 5.4.2.4
   3-Phospho-D-glyceroyl phosphate <-> H+ + 2,3-Disphospho-D-glycerate  (cytosol)

13. hexokinase (D-glucose_ATP), EC 2.7.1.1, 2.7.1.2
   ATP + D-Glucose -> ADP + D-Glucose 6-phosphate + H+  (cytosol)

14. Glucose-6-phosphate isomerase, EC 5.3.1.9
   D-Glucose 6-phosphate <-> D-Fructose 6-phosphate  (cytosol)

15. Phosphofructokinase, EC 2.7.1.11
   ATP + D-Fructose 6-phosphate -> ADP + H+ + D-Fructose 1,6-bisphosphate  (cytosol)

16. fructose-bisphosphatase, EC 3.1.3.11
   H2O + D-Fructose 1,6-bisphosphate -> Phosphate + D-Fructose 6-phosphate  (cytosol)

17. alcohol dehydrogenase (ethanol, NADP), EC 1.1.1.1, 1.1.1.184, 1.1.1.2
   NADP+ + Ethanol <-> H+ + NADPH + Acetaldehyde  (cytosol)

18. glycogen phosphorylase
   Phosphate + Glycogen -> D-Glucose 1-phosphate  (cytosol)

19. glucose-1-phosphate adenylyltransferase, EC 2.7.7.27
   ATP + H+ + D-Glucose 1-phosphate -> Diphosphate + ADPglucose  (cytosol)

20. glycogen synthase (ADPGlc), EC 2.4.1.21
   ADPglucose -> ADP + H+ + Glycogen  (cytosol)

21. 1,4-alpha-glucan branching enzyme (glycogen -> bglycogen), EC 2.4.1.18
   Glycogen -> branching glycogen  (cytosol)

22. glycogen phosphorylase, EC 2.4.1.1
   Phosphate + branching glycogen -> D-Glucose 1-phosphate  (cytosol)